Glycolysis / Gluconeogenesis in Methylocystis parvus
Subsystem of iMJC1_nov23 (hanepira/GSMM_iMJC1), a genome-scale metabolic model of Methylocystis parvus. It holds 20 reactions and 15 genes.
The model file names no subsystems; reactions are grouped by the subsystem or pathway that their identifiers have in BiGG, VMH, KEGG or MetaCyc, so a group may be only a fragment of its pathway.

- ATP + Oxaloacetate => ADP + CO2 + Phosphoenolpyruvate in the cytosol_0. ATP oxaloacetate carboxy lyase transphosphorylatingphosphoenolpyruvate forming (EC 4.1.1.49), encoded by OGR47_03525.
- Oxaloacetate + ITP <=> CO2 + Phosphoenolpyruvate + IDP in the cytosol_0. ITP oxaloacetate carboxy lyase adding ITP phosphoenolpyruvate forming (EC 4.1.1.32), encoded by OGR47_13075.
- ATP + Pyruvate <=> ADP + Phosphoenolpyruvate + H+ in the cytosol_0. ATP pyruvate 2 O phosphotransferase (EC 2.7.1.40), encoded by OGR47_08430.
- 2-Phospho-D-glycerate <=> H2O + Phosphoenolpyruvate in the cytosol_0. 2 phospho D glycerate hydro lyase phosphoenolpyruvate forming (EC 4.2.1.11), encoded by OGR47_14835.
- Oxaloacetate + GTP => CO2 + GDP + Phosphoenolpyruvate in the cytosol_0. GTP oxaloacetate carboxy lyase adding GTPphosphoenolpyruvate forming (EC 4.1.1.32), encoded by OGR47_13075.
- 2-Phospho-D-glycerate <=> 3-Phosphoglycerate in the cytosol_0. 2-Phospho-D-glycerate 2,3-phosphomutase (EC 5.4.2.1, 5.4.2.11, 5.4.2.12), no gene assigned.
- ATP + 3-Phosphoglycerate <=> ADP + 1,3-Bisphospho-D-glycerate in the cytosol_0. ATP:3-phospho-D-glycerate 1-phosphotransferase (EC 2.7.2.3), encoded by OGR47_01270.
- NAD + Phosphate + Glyceraldehyde3-phosphate <=> NADH + H+ + 1,3-Bisphospho-D-glycerate in the cytosol_0. D-Glyceraldehyde-3-phosphate:NAD+ oxidoreductase(phosphorylating) (EC 1.2.1.12, 1.2.1.59), encoded by OGR47_01275.
- H+ + 1,3-Bisphospho-D-glycerate <=> DPG in the cytosol_0. 3 phospho D glycerate 1 2 phosphomutase (EC 5.4.2.1, 5.4.2.4), encoded by OGR47_06545.
- NADPH + H+ + 1,3-Bisphospho-D-glycerate => NADP + Phosphate + Glyceraldehyde3-phosphate in the cytosol_0. D-Glyceraldehyde-3-phosphate:NADP+ oxidoreductase(phosphorylating) (EC 1.2.1.13, 1.2.1.59), encoded by OGR47_01275.
- Glyceraldehyde3-phosphate <=> Glycerone-phosphate in the cytosol_0. D glyceraldehyde 3 phosphate aldose ketose isomerase (EC 5.3.1.1), encoded by OGR47_08170.
- NAD + Ethanol <=> NADH + H+ + Acetaldehyde in the cytosol_0. Ethanol:NAD+ oxidoreductase (EC 1.1.1.1, 1.1.1.71), encoded by OGR47_16985 or OGR47_16985.
- H2O + NAD + Acetaldehyde => NADH + Acetate + 2 H+ in the cytosol_0. Acetaldehyde:NAD+ oxidoreductase (EC 1.2.1.3, 1.2.1.5), encoded by OGR47_03715 or OGR47_03715.
- ATP + CoA + Acetate => PPi + AMP + Acetyl-CoA + H+ in the cytosol_0. Acetate:CoA ligase (AMP-forming) (EC 6.2.1.1), no gene assigned.
- Acetyl-CoA + Dihydrolipoamide => CoA + S-Acetyldihydrolipoamide in the cytosol_0. acetyl-CoA:enzyme N6-(dihydrolipoyl)lysine S-acetyltransferase (EC 2.3.1.12), no gene assigned.
- Lipoamide + 2-Hydroxyethyl-ThPP <=> TPP + S-Acetyldihydrolipoamide in the cytosol_0. 2-(alpha-Hydroxyethyl)thiamine diphosphate:lipoamide (EC 1.2.4.1), encoded by OGR47_09515 or OGR47_09520.
- Pyruvate + TPP + H+ => CO2 + 2-Hydroxyethyl-ThPP in the cytosol_0. pyruvate thiamin diphosphate acetaldehydetransferase decarboxylating (EC 1.2.4.1, 2.2.1.6, 4.1.1.1), encoded by OGR47_09520 or OGR47_18150 or OGR47_09515.
- Glucose-1-phosphate <=> D-glucose-6-phosphate in the cytosol_0. alpha-D-Glucose 1-phosphate 1,6-phosphomutase (EC 5.4.2.2, 5.4.2.5), encoded by OGR47_06025.
- D-glucose-6-phosphate <=> beta-D-Glucose 6-phosphate in the cytosol_0. alpha-D-Glucose 6-phosphate ketol-isomerase (EC 5.1.3.15, 5.3.1.9), encoded by OGR47_05145.
- beta-D-Glucose 6-phosphate <=> D-fructose-6-phosphate in the cytosol_0. beta-D-Glucose 6-phosphate ketol-isomerase (EC 5.3.1.9), encoded by OGR47_05145.

Genes: OGR47_03525, OGR47_09515, OGR47_09520, OGR47_13075, OGR47_08430, OGR47_01275, OGR47_03715, OGR47_05145, OGR47_08170, OGR47_01270, OGR47_16985, OGR47_18150, OGR47_14835, OGR47_06545, OGR47_06025